Path2Models BMID000000141810: Peptidoglycan biosynthesis
Organism: Vesicomyosocius okutanii subsp. Calyptogena okutanii (strain HA)
14 reactions and 20 genes.
The model assigns no subsystems; reactions are grouped by the KEGG pathway of their KEGG reaction, so a group may be only a fragment of its pathway. Arrows are two-way because the pipeline did not curate directions.

reaction | equation | compartment | EC | gene rule | PMID
UDP-N-acetylmuramoyl-L-alanyl-D-glutamyl-meso-2,6-diaminoheptanedioate:D-alanyl-D-alanine ligase(ADP-forming) | H(+) + UDP-N-acetylmuramoyl-L-alanyl-D-glutamyl-6-carboxy-L-lysyl-D-alanyl-D-alanine + ADP + phosphate <=> UDP-N-acetylmuramoyl-L-alanyl-D-gamma-glutamyl-meso-2,6-diaminoheptanedioate(4-) + ATP + D-alanyl-D-alanine | intracellular | 6.3.2.10, 6.3.2.15 | COSY_0159 or MetaCyc_GHZZ_160_MONOMER | -
D-alanine:D-alanine ligase (ADP-forming) | H(+) + D-alanyl-D-alanine + ADP + phosphate <=> 2 D-alanine zwitterion + ATP | intracellular | 6.3.2.4 | COSY_0701 or MetaCyc_GHZZ_700_MONOMER | -
UDP-N-acetylmuramoyl-L-alanyl-D-glutamyl-L-lysine:alanyl-D-alanine ligase (ADP-forming) | H(+) + ADP + UDP-N-acetyl-alpha-D-muramoyl-L-alanyl-gamma-D-glutamyl-L-lysyl-D-alanyl-D-alanine + phosphate <=> ATP + D-alanyl-D-alanine + UDP-N-acetylmuramoyl-L-alanyl-D-gamma-glutamyl-L-lysine(3-) | intracellular | 6.3.2.10 | COSY_0159 | -
UDP-N-acetylmuramoyl-L-alanyl-D-glutamate:(L)-meso-2,6-diaminoheptanedioate gamma-ligase (ADP-forming) | H(+) + UDP-N-acetylmuramoyl-L-alanyl-D-gamma-glutamyl-meso-2,6-diaminoheptanedioate(4-) + ADP + phosphate <=> ATP + meso-2,6-diaminopimelic acid dizwitterion + UDP-N-acetylmuramoyl-L-alanyl-D-glutamate(4-) | intracellular | 6.3.2.13 | COSY_0160 or MetaCyc_GHZZ_161_MONOMER | -
UDP-N-acetylmuramoyl-L-alanine:D-glutamate ligase(ADP-forming) | H(+) + ADP + phosphate + UDP-N-acetylmuramoyl-L-alanyl-D-glutamate(4-) <=> UDP-N-acetylmuramoyl-L-alaninate(3-) + ATP + D-glutamate | intracellular | 6.3.2.9 | COSY_0704 or MetaCyc_GHZZ_703_MONOMER | -
UDP-N-acetylmuramate:L-alanine ligase (ADP-forming) | H(+) + UDP-N-acetylmuramoyl-L-alaninate(3-) + ADP + phosphate <=> ATP + L-alanine zwitterion + UDP-N-acetyl-alpha-D-muramate | intracellular | 6.3.2.8 | COSY_0699 or MetaCyc_GHZZ_698_MONOMER | -
UDP-N-acetylmuramate:NADP+ oxidoreductase | H(+) + NADH(2-) + UDP-N-acetyl-3-O-(1-carboxylatovinyl)-alpha-D-glucosamine <=> UDP-N-acetyl-alpha-D-muramate + NAD(+) | intracellular | 1.1.1.158 | COSY_0700 | -
UDP-N-acetylmuramate:NADP+ oxidoreductase | H(+) + UDP-N-acetyl-3-O-(1-carboxylatovinyl)-alpha-D-glucosamine + NADPH <=> NADP(+) + UDP-N-acetyl-alpha-D-muramate | intracellular | 1.1.1.158 | COSY_0700 or MetaCyc_GHZZ_699_MONOMER | -
undecaprenyl-diphosphate phosphohydrolase | H2O + Undecaprenyl diphosphate <=> H(+) + ditrans,octacis-undecaprenyl phosphate + phosphate | intracellular | 3.6.1.27 | COSY_0409 or MetaCyc_GHZZ_408_MONOMER | -
UDPMurAc(oyl-L-Ala-D-gamma-Glu-L-Lys-D-Ala-D-Ala):undecaprenyl-phosphate phospho-N-acetylmuramoyl-pentapeptide-transferase | undecaprenyldiphosphonato-N-acetylmuramoyl-L-alanyl-D-gamma-glutamyl-L-lysyl-D-alanyl-D-alanine + UMP(2-) <=> UDP-N-acetyl-alpha-D-muramoyl-L-alanyl-gamma-D-glutamyl-L-lysyl-D-alanyl-D-alanine + ditrans,octacis-undecaprenyl phosphate | intracellular | 2.7.8.13 | COSY_0291 | -
UDP-N-acetylmuramoyl-L-alanyl-gamma-D-glutamyl-meso-2,6-diaminopimeloyl-D-alanyl-D-alanine:undecaprenyl-phosphate phospho-N-acetylmuramoyl-pentapeptide-transferase | UDP-N-acetylmuramoyl-L-alanyl-D-glutamyl-6-carboxy-L-lysyl-D-alanyl-D-alanine + ditrans,octacis-undecaprenyl phosphate <=> N-acetylmuramoyl-L-alanyl-D-glutamyl-meso-2,6-diaminopimelyl-D-alanyl-D-alanine-diphosphoundecaprenol + UMP(2-) | intracellular | 2.7.8.13 | COSY_0291 or MetaCyc_GHZZ_291_MONOMER | -
UDP-N-acetyl-D-glucosamine:undecaprenyl-diphospho-N-acetylmuramoyl-L-alanyl-gamma-D-glutamyl-meso-2,6-diaminopimeloyl-D-alanyl-D-alanine 4-beta-N-acetylglucosaminlytransferase | H(+) + N-acetylmuramoyl-L-alanyl-D-glutamyl-meso-2,6-diaminopimelyl-D-alanyl-D-alanine-diphosphoundecaprenyl-N-acetylglucosamine + UDP <=> N-acetylmuramoyl-L-alanyl-D-glutamyl-meso-2,6-diaminopimelyl-D-alanyl-D-alanine-diphosphoundecaprenol + UDP-N-acetyl-alpha-D-glucosamine(2-) | intracellular | 2.4.1.227 | COSY_0460 or MetaCyc_GHZZ_459_MONOMER | -
Phosphoenolpyruvate:UDP-N-acetyl-D-glucosamine 1-carboxyvinyl-transferase | UDP-N-acetyl-alpha-D-glucosamine(2-) + phosphoenolpyruvate <=> UDP-N-acetyl-3-O-(1-carboxylatovinyl)-alpha-D-glucosamine + phosphate | intracellular | 2.5.1.7 | COSY_0554 or MetaCyc_GHZZ_553_MONOMER | -
UDP-N-acetyl-D-glucosamine:N-acetyl-alpha-D-muramyl(oyl-L-Ala-gamma-D-Glu-L-Lys-D-Ala-D-Ala)-diphosphoundecaprenol 4-beta-N-acetylglucosaminlytransferase | H(+) + undecaprenyldiphosphonato-N-acetyl-(N-acetylglucosaminyl)muramoyl-L-alanyl-gamma-D-glutamyl-L-lysyl-D-alanyl-D-alanine + UDP <=> undecaprenyldiphosphonato-N-acetylmuramoyl-L-alanyl-D-gamma-glutamyl-L-lysyl-D-alanyl-D-alanine + UDP-N-acetyl-alpha-D-glucosamine(2-) | intracellular | 2.4.1.227 | COSY_0460 or MetaCyc_GHZZ_459_MONOMER | -